Drug metabolism in Enterococcus faecalis B4270
Subsystem of AGORA2 Enterococcus faecalis B4270, a genome-scale metabolic model of Enterococcus faecalis B4270, version 2.01. It holds 6 reactions and 7 genes.

1. Alkaline Phosphatase (Fostamatinib)
   O2 + R788 (Fostamatinib) → CO2 + H+ + phosphate + R406  (cytosol)
   Genes: 1157405.3.2784.peg

2. Chloramphenicol Microbiota nitroreduction
   Chloramphenicol + H+ + NADPH ⇌ H2O + NADP+ + Nitrosochloramphenicol  (cytosol)
   Genes: 1157405.3.363.peg

3. Clonazepam Microbiota nitroreduction
   Clonazepam + 3 H+ + 3 NADPH ⇌ 7-Aminoclonazepam + 2 H2O + 3 NADP+  (cytosol)
   Genes: 1157405.3.363.peg

4. Cytidine Deaminase (Gemcitabine)
   Gemcitabine + H2O + H+ → 2,2-Difluorodeoxyuridine + Ammonium  (cytosol)
   Genes: 1157405.3.147.peg

5. Cytosine Deaminase (5-Fluorocytosine)
   5-Fluorocytosine + H2O + H+ → 5-Fluorouracil + Ammonium  (cytosol)
   Genes: 1157405.3.1003.peg or 1157405.3.1004.peg or 1157405.3.339.peg or 1157405.3.351.peg

6. Nitrazepam Microbiota nitroreduction
   3 H+ + 3 NADPH + Nitrazepam, Benzalin, Neozepam ⇌ 7-Amino Nitrozepam + 2 H2O + 3 NADP+  (cytosol)
   Genes: 1157405.3.363.peg